One subsystem of Path2Models BMID000000141943, a genome-scale metabolic model of Nitrobacter winogradskyi (strain Nb-255 / ATCC 25391): 4 reactions and 10 genes.
The model assigns no subsystems; reactions are grouped by the KEGG pathway of their KEGG reaction, so a group may be only a fragment of its pathway. Arrows are two-way because the pipeline did not curate directions.

1. dTDP-6-deoxy-L-talose:NADP+ 4-oxidoreductase, EC 1.1.1.133, 1.1.1.134
   H(+) + dTDP-4-dehydro-6-deoxy-L-mannose(2-) + NADPH ⇌ NADP(+) + dTDP-6-deoxy-beta-L-mannose  (intracellular)
   Genes: Nwi_0547 or MetaCyc_GJEG_559_MONOMER

2. dTDP-4-dehydro-6-deoxy-D-glucose 3,5-epimerase, EC 5.1.3.13
   dTDP-4-dehydro-6-deoxy-L-mannose(2-) ⇌ dTDP-4-dehydro-6-deoxy-alpha-D-glucose  (intracellular)
   Genes: Nwi_0546 or MetaCyc_GJEG_558_MONOMER

3. dTDPglucose 4,6-hydro-lyase, EC 4.2.1.46
   H2O + dTDP-4-dehydro-6-deoxy-alpha-D-glucose ⇌ dTDP-alpha-D-glucose  (intracellular)
   Genes: Nwi_0544 or Nwi_2406 or MetaCyc_GJEG_556_MONOMER or MetaCyc_GJEG_2451_MONOMER

4. dTTP:alpha-D-glucose-1-phosphate thymidylyltransferase, EC 2.7.7.24, 2.7.7.33
   H(+) + diphosphate(3-) + dTDP-alpha-D-glucose ⇌ H(+) + dTTP(3-) + alpha-D-glucose 1-phosphate(2-)  (intracellular)
   Genes: Nwi_0545 or MetaCyc_GJEG_557_MONOMER

Subsystem: Polyketide sugar unit biosynthesis